Oscillatoria-nigro-viridis (paromita98/RECONSTRUCTION-OF-GENOME-SCALE-METABOLIC-MODEL): PWY-8112
Organism: an organism or community that the file does not name
3 reactions and 2 genes.

1. 4-hydroxyphenylpyruvate:5-amino-6-(D-ribitylamino)uracil 4-hydroxybenzyltransferase (rxn16233_c0), EC 2.5.1.147, 2.5.1.77, 4.3.1.32
   H2O + 4--1-D-Ribitylamino-5-aminouracil + 2 S-Adenosyl-L-methionine + p-hydroxyphenylpyruvate => 2 H+ + NH3 + 2 L-Methionine + Oxalate + 2 5'-Deoxyadenosine + 7,8-didemethyl-8-hydroxy-5-deazariboflavin  (cytosol)
   Genes: NC_019729_1_3916864_3918000 or NC_019729_1_5642968_5642060

2. rxn42355_c0, EC 2.5.1.147, 2.5.1.77, 4.3.1.32
   4--1-D-Ribitylamino-5-aminouracil + S-Adenosyl-L-methionine + L-Tyrosine => 2 H+ + L-Methionine + 5'-Deoxyadenosine + Iminoglycine + 1-({5-amino-5-[(4-hydroxyphenyl)methyl]-2,6-dioxo-1,2,5,6-tetrahydropyrimidin-4-yl}amino)-1-deoxy-D-ribitol  (cytosol)
   Genes: NC_019729_1_3916864_3918000 or NC_019729_1_5642968_5642060

3. rxn43368_c0, EC 2.5.1.147, 2.5.1.77, 4.3.1.32
   S-Adenosyl-L-methionine + 1-({5-amino-5-[(4-hydroxyphenyl)methyl]-2,6-dioxo-1,2,5,6-tetrahydropyrimidin-4-yl}amino)-1-deoxy-D-ribitol => NH3 + L-Methionine + 5'-Deoxyadenosine + 7,8-didemethyl-8-hydroxy-5-deazariboflavin  (cytosol)
   Genes: NC_019729_1_3916864_3918000 or NC_019729_1_5642968_5642060

Genes: NC_019729_1_3916864_3918000, NC_019729_1_5642968_5642060